Transport, Outer Membrane Porin in an organism or community that the file does not name (part 1 of 2)
Subsystem of P2_C4 (Mvgnu/glyclact), a genome-scale metabolic model of an organism or community that the file does not name. It holds 271 reactions and 18 genes.
The model file names no subsystems; reactions are grouped by the subsystem or pathway that their identifiers have in BiGG, VMH, KEGG or MetaCyc, so a group may be only a fragment of its pathway.

- (R)-Propane-1,2-diol [extracellular space] <-> (R)-Propane-1,2-diol [periplasm]. (R)-Propane-1,2-diol transport via diffusion (extracellular to periplasm), encoded by FAMNLECB_00111 or FAMNLECB_00610 or FAMNLECB_00782 or FAMNLECB_01524 or FAMNLECB_02944.
- (S)-Propane-1,2-diol [extracellular space] <-> (S)-Propane-1,2-diol [periplasm]. (S)-Propane-1,2-diol transport via diffusion (extracellular to periplasm), encoded by FAMNLECB_00111 or FAMNLECB_00610 or FAMNLECB_00782 or FAMNLECB_01524 or FAMNLECB_02944.
- 2',3'-Cyclic AMP [extracellular space] <-> 2',3'-Cyclic AMP [periplasm]. 23cAMP transport via diffusion (extracellular to periplasm), encoded by FAMNLECB_00111 or FAMNLECB_00610 or FAMNLECB_00782 or FAMNLECB_01524 or FAMNLECB_02694 or FAMNLECB_02944.
- 2',3'-Cyclic CMP [extracellular space] <-> 2',3'-Cyclic CMP [periplasm]. 23cCMP transport via diffusion (extracellular to periplasm), encoded by FAMNLECB_00111 or FAMNLECB_00610 or FAMNLECB_00782 or FAMNLECB_01524 or FAMNLECB_02694 or FAMNLECB_02944.
- 2',3'-Cyclic GMP [extracellular space] <-> 2',3'-Cyclic GMP [periplasm]. 23cGMP transport via diffusion (extracellular to periplasm), encoded by FAMNLECB_00111 or FAMNLECB_00610 or FAMNLECB_00782 or FAMNLECB_01524 or FAMNLECB_02694 or FAMNLECB_02944.
- 2',3'-Cyclic UMP [extracellular space] <-> 2',3'-Cyclic UMP [periplasm]. 23cUMP transport via diffusion (extracellular to periplasm), encoded by FAMNLECB_00111 or FAMNLECB_00610 or FAMNLECB_00782 or FAMNLECB_01524 or FAMNLECB_02694 or FAMNLECB_02944.
- Meso-2,6-Diaminoheptanedioate [extracellular space] <-> Meso-2,6-Diaminoheptanedioate [periplasm]. Meso-2,6-Diaminoheptanedioate transport via diffusion (extracellular to periplasm), encoded by FAMNLECB_00111 or FAMNLECB_00610 or FAMNLECB_00782 or FAMNLECB_01524 or FAMNLECB_02694 or FAMNLECB_02944.
- D-Glycerate 2-phosphate [extracellular space] <-> D-Glycerate 2-phosphate [periplasm]. D Glycerate 2 phosphate transport via diffusion extracellular to periplasm, encoded by FAMNLECB_00111 or FAMNLECB_00782 or FAMNLECB_01524 or FAMNLECB_02944.
- 3,4-Dihydroxyphenylacetaldehyde [extracellular space] <-> 3,4-Dihydroxyphenylacetaldehyde [periplasm]. Dihydroxyphenylacetaldehyde transport via diffusion (extracellular to periplasm), encoded by FAMNLECB_00111 or FAMNLECB_00610 or FAMNLECB_00782 or FAMNLECB_01524 or FAMNLECB_02694 or FAMNLECB_02944.
- 3 AMP [extracellular space] <-> 3 AMP [periplasm]. 3AMP transport via diffusion (extracellular to periplasm), encoded by FAMNLECB_00111 or FAMNLECB_00610 or FAMNLECB_00782 or FAMNLECB_01524 or FAMNLECB_02694 or FAMNLECB_02944.
- 3 CMP [extracellular space] <-> 3 CMP [periplasm]. 3CMP transport via diffusion (extracellular to periplasm), encoded by FAMNLECB_00111 or FAMNLECB_00610 or FAMNLECB_00782 or FAMNLECB_01524 or FAMNLECB_02694 or FAMNLECB_02944.
- Guanosine 3 phosphate [extracellular space] <-> Guanosine 3 phosphate [periplasm]. 3GMP transport via diffusion (extracellular to periplasm), encoded by FAMNLECB_00111 or FAMNLECB_00610 or FAMNLECB_00782 or FAMNLECB_01524 or FAMNLECB_02694 or FAMNLECB_02944.
- L-alanine-D-glutamate-meso-2,6-diaminoheptanedioate [extracellular space] <-> L-alanine-D-glutamate-meso-2,6-diaminoheptanedioate [periplasm]. LalaDgluMdap (tripeptide) transport via diffusion (extracellular to periplasm), encoded by FAMNLECB_00111 or FAMNLECB_00610 or FAMNLECB_00782 or FAMNLECB_01524 or FAMNLECB_02694 or FAMNLECB_02944.
- 3-Phospho-D-glycerate [extracellular space] <-> 3-Phospho-D-glycerate [periplasm]. 3 Phospho D glycerate transport via diffusion extracellular to periplasm, encoded by FAMNLECB_00111 or FAMNLECB_00782 or FAMNLECB_01524 or FAMNLECB_02944.
- 3 UMP [extracellular space] <-> 3 UMP [periplasm]. 3UMP transport via diffusion (extracellular to periplasm), encoded by FAMNLECB_00111 or FAMNLECB_00610 or FAMNLECB_00782 or FAMNLECB_01524 or FAMNLECB_02694 or FAMNLECB_02944.
- 3 Hydroxyphenylacetic acid C8H8O3 [extracellular space] <-> 3 Hydroxyphenylacetic acid C8H8O3 [periplasm]. 3 hydroxyphenylacetic acid transport via diffusion extracellular to periplasm, encoded by FAMNLECB_00782 or FAMNLECB_01524 or FAMNLECB_02944.
- 4-Hydroxyphenylacetaldehyde [extracellular space] <-> 4-Hydroxyphenylacetaldehyde [periplasm]. 4-hydroxyphenylacetaldehyde transport via diffusion (extracellular to periplasm), encoded by FAMNLECB_00111 or FAMNLECB_00610 or FAMNLECB_00782 or FAMNLECB_01524 or FAMNLECB_02694 or FAMNLECB_02944.
- L-alanine-D-glutamate-meso-2,6-diaminoheptanedioate-D-alanine [extracellular space] <-> L-alanine-D-glutamate-meso-2,6-diaminoheptanedioate-D-alanine [periplasm]. LalaDgluMdapDala (pentapeptide) transport via diffusion (extracellular to periplasm), encoded by FAMNLECB_00111 or FAMNLECB_00610 or FAMNLECB_00782 or FAMNLECB_01524 or FAMNLECB_02694 or FAMNLECB_02944.
- 4 Hydroxyphenylacetic acid C8H8O3 [extracellular space] <-> 4 Hydroxyphenylacetic acid C8H8O3 [periplasm]. 4 hydroxyphenylacetate transport via diffusion extracellular to periplasm, encoded by FAMNLECB_00111 or FAMNLECB_00782 or FAMNLECB_01524 or FAMNLECB_02944.
- 5-Dehydro-D-gluconate [extracellular space] <-> 5-Dehydro-D-gluconate [periplasm]. 5-Dehydro-D-gluconate transport via diffusion (extracellular to periplasm), encoded by FAMNLECB_00111 or FAMNLECB_00610 or FAMNLECB_00782 or FAMNLECB_01524 or FAMNLECB_02694 or FAMNLECB_02944.
- 5-Methylthio-D-ribose [extracellular space] <-> 5-Methylthio-D-ribose [periplasm]. 5-Methylthio-D-ribose transport via proton diffusion (extracellular to periplasm), encoded by FAMNLECB_00782 or FAMNLECB_01524 or FAMNLECB_02944.
- 4-Aminobutanoate [extracellular space] <-> 4-Aminobutanoate [periplasm]. 4-aminobutyrate transport via diffusion (extracellular to periplasm), encoded by FAMNLECB_00111 or FAMNLECB_00610 or FAMNLECB_00782 or FAMNLECB_01524 or FAMNLECB_02694 or FAMNLECB_02944.
- Acetaldehyde [extracellular space] <-> Acetaldehyde [periplasm]. Acetaldehyde transport via diffusion (extracellular to periplasm), encoded by FAMNLECB_00111 or FAMNLECB_00610 or FAMNLECB_00782 or FAMNLECB_01524 or FAMNLECB_02694 or FAMNLECB_02944.
- N-Acetyl-D-galactosamine 1-phosphate [extracellular space] <-> N-Acetyl-D-galactosamine 1-phosphate [periplasm]. N-acetyl-D-galactosamine 1-phosphate transport via diffusion (extracellular to periplasm), encoded by FAMNLECB_00111 or FAMNLECB_00610 or FAMNLECB_00782 or FAMNLECB_01524 or FAMNLECB_02694 or FAMNLECB_02944.
- N-Acetyl-D-galactosamine [extracellular space] <-> N-Acetyl-D-galactosamine [periplasm]. N-acetyl-D-galactosamine transport via diffusion (extracellular to periplasm), encoded by FAMNLECB_00111 or FAMNLECB_00610 or FAMNLECB_00782 or FAMNLECB_01524 or FAMNLECB_02694 or FAMNLECB_02944.
- N-Acetyl-D-glucosamine 1-phosphate [extracellular space] <-> N-Acetyl-D-glucosamine 1-phosphate [periplasm]. N-acetyl-D-glucosamine 1-phosphate transport via diffusion (extracellular to periplasm), encoded by FAMNLECB_00111 or FAMNLECB_00610 or FAMNLECB_00782 or FAMNLECB_01524 or FAMNLECB_02694 or FAMNLECB_02944.
- N-Acetyl-D-glucosamine [extracellular space] <-> N-Acetyl-D-glucosamine [periplasm]. N-Acetyl-D-glucosamine transport via diffusion (extracellular to periplasm), encoded by FAMNLECB_00111 or FAMNLECB_00610 or FAMNLECB_00782 or FAMNLECB_01524 or FAMNLECB_02694 or FAMNLECB_02944.
- N-Acetyl-D-mannosamine [extracellular space] <-> N-Acetyl-D-mannosamine [periplasm]. N-acetyl-D-mannosamine transport via diffusion (extracellular to periplasm), encoded by FAMNLECB_00111 or FAMNLECB_00610 or FAMNLECB_00782 or FAMNLECB_01524 or FAMNLECB_02694 or FAMNLECB_02944.
- N-Acetylmuramate [extracellular space] -> N-Acetylmuramate [periplasm]. N-acetylmuramate transport via diffusion (extracellular to periplasm), encoded by FAMNLECB_00111 or FAMNLECB_00610 or FAMNLECB_00782 or FAMNLECB_01524 or FAMNLECB_02694 or FAMNLECB_02944.
- Cis-Aconitate [extracellular space] <-> Cis-Aconitate [periplasm]. Cisaconitat transport via diffusion extracellular to periplasm, encoded by FAMNLECB_00111 or FAMNLECB_00782 or FAMNLECB_01524 or FAMNLECB_02944.
- O-Acetyl-L-serine [extracellular space] <-> O-Acetyl-L-serine [periplasm]. O-Acetyl-L-serine transport via diffusion (extracellular to periplasm), encoded by FAMNLECB_00111 or FAMNLECB_00610 or FAMNLECB_00782 or FAMNLECB_01524 or FAMNLECB_02694 or FAMNLECB_02944.
- Acetate [extracellular space] <-> Acetate [periplasm]. Acetate transport via diffusion (extracellular to periplasm), encoded by FAMNLECB_00111 or FAMNLECB_00610 or FAMNLECB_00782 or FAMNLECB_01524 or FAMNLECB_02694 or FAMNLECB_02944 or FAMNLECB_03341 or FAMNLECB_04204.
- Adenine [extracellular space] <-> Adenine [periplasm]. Adenine transport via diffusion (extracellular to periplasm), encoded by FAMNLECB_00111 or FAMNLECB_00610 or FAMNLECB_00782 or FAMNLECB_01524 or FAMNLECB_02694 or FAMNLECB_02944.
- 2-Aminoethylphosphonate [extracellular space] <-> 2-Aminoethylphosphonate [periplasm]. AEP transport via diffusion extracellular to periplasm, encoded by FAMNLECB_00111 or FAMNLECB_00782 or FAMNLECB_01524 or FAMNLECB_02944.
- Agmatine [extracellular space] <-> Agmatine [periplasm]. Agmatine transport via diffusion (extracellular to periplasm), encoded by FAMNLECB_00111 or FAMNLECB_00610 or FAMNLECB_00782 or FAMNLECB_01524 or FAMNLECB_02694 or FAMNLECB_02944.
- 2-Oxoglutarate [extracellular space] <-> 2-Oxoglutarate [periplasm]. Alpha-ketoglutarate transport via diffusion (extracellular to periplasm), encoded by FAMNLECB_00111 or FAMNLECB_00610 or FAMNLECB_00782 or FAMNLECB_01524 or FAMNLECB_02694 or FAMNLECB_02944.
- D-Alanyl-D-alanine [extracellular space] <-> D-Alanyl-D-alanine [periplasm]. D-alanyl-D-alanine (DalaDala) transport via diffusion (extracellular to periplasm), encoded by FAMNLECB_00111 or FAMNLECB_00610 or FAMNLECB_00782 or FAMNLECB_01524 or FAMNLECB_02694 or FAMNLECB_02944.
- L-Alanine [extracellular space] <-> L-Alanine [periplasm]. L-alanine transport via diffusion (extracellular to periplasm), encoded by FAMNLECB_00111 or FAMNLECB_00610 or FAMNLECB_00782 or FAMNLECB_01524 or FAMNLECB_02694 or FAMNLECB_02944.
- Allantoin [extracellular space] <-> Allantoin [periplasm]. Allantoin transport via diffusion (extracellular to periplasm), encoded by FAMNLECB_00111 or FAMNLECB_00610 or FAMNLECB_00782 or FAMNLECB_01524 or FAMNLECB_02944.
- D-Allose [extracellular space] <-> D-Allose [periplasm]. Allose transport via diffusion (extracellular to periplasm), encoded by FAMNLECB_00111 or FAMNLECB_00610 or FAMNLECB_00782 or FAMNLECB_01524 or FAMNLECB_02694 or FAMNLECB_02944.
- AMP [extracellular space] <-> AMP [periplasm]. AMP transport via diffusion (extracellular to periplasm), encoded by FAMNLECB_00111 or FAMNLECB_00610 or FAMNLECB_00782 or FAMNLECB_01524 or FAMNLECB_02694 or FAMNLECB_02944.
- N-Acetyl-D-glucosamine(anhydrous)N-Acetylmuramic acid [extracellular space] <-> N-Acetyl-D-glucosamine(anhydrous)N-Acetylmuramic acid [periplasm]. GlcNAc-anhMurNAc transport via diffusion (extracellular to periplasm), encoded by FAMNLECB_00111 or FAMNLECB_00610 or FAMNLECB_00782 or FAMNLECB_01524 or FAMNLECB_02694 or FAMNLECB_02944.
- Arbutin [extracellular space] -> Arbutin [periplasm]. Arbutin transport via diffusion (extracellular to periplasm), encoded by FAMNLECB_00782 or FAMNLECB_01524 or FAMNLECB_02944.
- L-Arabinose [extracellular space] <-> L-Arabinose [periplasm]. L-arabinose transport via diffusion (extracellular to periplasm), encoded by FAMNLECB_00111 or FAMNLECB_00610 or FAMNLECB_00782 or FAMNLECB_01524 or FAMNLECB_02694 or FAMNLECB_02944.
- L-Arginine [extracellular space] <-> L-Arginine [periplasm]. L-arginine transport via diffusion (extracellular to periplasm), encoded by FAMNLECB_00111 or FAMNLECB_00610 or FAMNLECB_00782 or FAMNLECB_01524 or FAMNLECB_02183 or FAMNLECB_02694 or FAMNLECB_02944.
- L-Ascorbate [extracellular space] <-> L-Ascorbate [periplasm]. L-ascorbate transport via diffusion (extracellular to periplasm), encoded by FAMNLECB_00111 or FAMNLECB_00610 or FAMNLECB_00782 or FAMNLECB_01524 or FAMNLECB_02694 or FAMNLECB_02944.
- L-Asparagine [extracellular space] <-> L-Asparagine [periplasm]. L-asparagine transport via diffusion (extracellular to periplasm), encoded by FAMNLECB_00111 or FAMNLECB_00610 or FAMNLECB_00782 or FAMNLECB_01524 or FAMNLECB_02694 or FAMNLECB_02944.
- Arsenite [extracellular space] <-> Arsenite [periplasm]. Arsenite transport via diffusion (extracellular to periplasm), encoded by FAMNLECB_00111 or FAMNLECB_00610 or FAMNLECB_00782 or FAMNLECB_01524 or FAMNLECB_02694 or FAMNLECB_02944.
- L-Aspartate [extracellular space] <-> L-Aspartate [periplasm]. L-aspartate transport via diffusion (extracellular to periplasm), encoded by FAMNLECB_00111 or FAMNLECB_00610 or FAMNLECB_00782 or FAMNLECB_01524 or FAMNLECB_02694 or FAMNLECB_02944.
- Beta-Alanine [extracellular space] <-> Beta-Alanine [periplasm]. Beta-alanine transport via diffusion (extracellular to periplasm), encoded by FAMNLECB_00111 or FAMNLECB_00610 or FAMNLECB_00782 or FAMNLECB_01524 or FAMNLECB_02694 or FAMNLECB_02944.
- Butanesulfonate [extracellular space] <-> Butanesulfonate [periplasm]. Butanesulfonate transport via diffusion (extracellular to periplasm), encoded by FAMNLECB_00111 or FAMNLECB_00610 or FAMNLECB_00782 or FAMNLECB_01524 or FAMNLECB_02694 or FAMNLECB_02944 or FAMNLECB_03341 or FAMNLECB_04204.
- Butyrate (n-C4:0) [extracellular space] <-> Butyrate (n-C4:0) [periplasm]. Butyrate transport via diffusion (extracellular to periplasm), encoded by FAMNLECB_00111 or FAMNLECB_00610 or FAMNLECB_00782 or FAMNLECB_01524 or FAMNLECB_02694 or FAMNLECB_02944 or FAMNLECB_03341 or FAMNLECB_04204.
- Calcium [extracellular space] <-> Calcium [periplasm]. Calcium (Ca+2) transport via diffusion (extracellular to periplasm) (EC 3.6.3.8), encoded by FAMNLECB_00111 or FAMNLECB_00610 or FAMNLECB_00782 or FAMNLECB_01524 or FAMNLECB_02694 or FAMNLECB_02944 or FAMNLECB_03341 or FAMNLECB_04204.
- Cadmium [extracellular space] <-> Cadmium [periplasm]. Cadmium (Cd+2) transport via diffusion (extracellular to periplasm), encoded by FAMNLECB_00111 or FAMNLECB_00610 or FAMNLECB_00782 or FAMNLECB_01524 or FAMNLECB_02694 or FAMNLECB_02944 or FAMNLECB_03341 or FAMNLECB_04204.
- Cys Gly [extracellular space] <-> Cys Gly [periplasm]. L-Cysteinylglycine transport via diffusion (extracellular to periplasm), encoded by FAMNLECB_00111 or FAMNLECB_00610 or FAMNLECB_00782 or FAMNLECB_01524 or FAMNLECB_02694 or FAMNLECB_02944.
- Choline [extracellular space] <-> Choline [periplasm]. Choline transport via diffusion (extracellular to periplasm), encoded by FAMNLECB_00111 or FAMNLECB_00610 or FAMNLECB_00782 or FAMNLECB_01524 or FAMNLECB_02694 or FAMNLECB_02944.
- N,N'-diacetylchitobiose [extracellular space] <-> N,N'-diacetylchitobiose [periplasm]. Chitobiose transport via diffusion (extracellular to periplasm), encoded by FAMNLECB_00376 or FAMNLECB_00782 or FAMNLECB_01524 or FAMNLECB_02944.
- Citrate [extracellular space] <-> Citrate [periplasm]. Citrate transport via diffusion (extracellular to periplasm), encoded by FAMNLECB_00111 or FAMNLECB_00610 or FAMNLECB_00782 or FAMNLECB_01524 or FAMNLECB_02944.
- Cellobiose [extracellular space] <-> Cellobiose [periplasm]. Cellobiose transport transport via diffusion extracellular to periplasm, encoded by FAMNLECB_00782 or FAMNLECB_01524 or FAMNLECB_02944.
- Chloride [extracellular space] <-> Chloride [periplasm]. Chloride (Cl-1) transport via diffusion (extracellular to periplasm), encoded by FAMNLECB_00111 or FAMNLECB_00610 or FAMNLECB_00782 or FAMNLECB_01524 or FAMNLECB_02694 or FAMNLECB_02944 or FAMNLECB_03341 or FAMNLECB_04204.
- CMP [extracellular space] <-> CMP [periplasm]. CMP transport via diffusion (extracellular to periplasm), encoded by FAMNLECB_00111 or FAMNLECB_00610 or FAMNLECB_00782 or FAMNLECB_01524 or FAMNLECB_02694 or FAMNLECB_02944.
- Chloramphenicol [extracellular space] <-> Chloramphenicol [periplasm]. Chloramphenicol transport via diffusion (extracellular to periplasm), encoded by FAMNLECB_00782 or FAMNLECB_01524 or FAMNLECB_02944.
- CO2 [extracellular space] <-> CO2 [periplasm]. CO2 transport via diffusion (extracellular to periplasm), encoded by FAMNLECB_00111 or FAMNLECB_00610 or FAMNLECB_00782 or FAMNLECB_01524 or FAMNLECB_02694 or FAMNLECB_02944 or FAMNLECB_03341 or FAMNLECB_04204 (can also be spontaneous).
- Co2+ [extracellular space] <-> Co2+ [periplasm]. Cobalt (Co+2) transport via diffusion (extracellular to periplasm), encoded by FAMNLECB_00111 or FAMNLECB_00610 or FAMNLECB_00782 or FAMNLECB_01524 or FAMNLECB_02694 or FAMNLECB_02944 or FAMNLECB_03341 or FAMNLECB_04204.
- L-Carnitine [extracellular space] <-> L-Carnitine [periplasm]. L-carnitine transport via diffusion (extracellular to periplasm), encoded by FAMNLECB_00111 or FAMNLECB_00610 or FAMNLECB_00782 or FAMNLECB_01524 or FAMNLECB_02694 or FAMNLECB_02944.
- Cytosine [extracellular space] <-> Cytosine [periplasm]. Cytosine transport via diffusion (extracellular to periplasm), encoded by FAMNLECB_00111 or FAMNLECB_00610 or FAMNLECB_00782 or FAMNLECB_01524 or FAMNLECB_02694 or FAMNLECB_02944.
- Copper [extracellular space] <-> Copper [periplasm]. Copper (Cu+2) transport via diffusion (extracellular to periplasm), encoded by FAMNLECB_00111 or FAMNLECB_00610 or FAMNLECB_00782 or FAMNLECB_01524 or FAMNLECB_02694 or FAMNLECB_02944 or FAMNLECB_03341 or FAMNLECB_04204.
- Cu+ [extracellular space] <-> Cu+ [periplasm]. Copper (Cu+1) transport via diffusion (extracellular to periplasm), encoded by FAMNLECB_00111 or FAMNLECB_00610 or FAMNLECB_00782 or FAMNLECB_01524 or FAMNLECB_02694 or FAMNLECB_02944 or FAMNLECB_03341 or FAMNLECB_04204.
- Hydrogen cyanide [extracellular space] <-> Hydrogen cyanide [periplasm]. Cyanide transport via diffusion (extracellular to periplasm), encoded by FAMNLECB_00111 or FAMNLECB_00610 or FAMNLECB_00782 or FAMNLECB_01524 or FAMNLECB_02694 or FAMNLECB_02944.
- D-Cysteine [extracellular space] <-> D-Cysteine [periplasm]. D-cysteine transport via diffusion (extracellular to periplasm), encoded by FAMNLECB_00111 or FAMNLECB_00610 or FAMNLECB_00782 or FAMNLECB_01524 or FAMNLECB_02694 or FAMNLECB_02944.
- L-Cysteine [extracellular space] <-> L-Cysteine [periplasm]. L-cysteine transport via diffusion (extracellular to periplasm), encoded by FAMNLECB_00111 or FAMNLECB_00610 or FAMNLECB_00782 or FAMNLECB_01524 or FAMNLECB_02694 or FAMNLECB_02944.
- Cytidine [extracellular space] <-> Cytidine [periplasm]. Cytidine transport via diffusion (extracellular to periplasm), encoded by FAMNLECB_00111 or FAMNLECB_00610 or FAMNLECB_00782 or FAMNLECB_01524 or FAMNLECB_02694 or FAMNLECB_02944.
- D-Alanine [extracellular space] <-> D-Alanine [periplasm]. D-Alanine transport via diffusion (extracellular to periplasm), encoded by FAMNLECB_00111 or FAMNLECB_00610 or FAMNLECB_00782 or FAMNLECB_01524 or FAMNLECB_02694 or FAMNLECB_02944.
- DAMP [extracellular space] <-> DAMP [periplasm]. DAMP transport via diffusion (extracellular to periplasm), encoded by FAMNLECB_00111 or FAMNLECB_00610 or FAMNLECB_00782 or FAMNLECB_01524 or FAMNLECB_02694 or FAMNLECB_02944.
- 1,5-Diaminopentane [extracellular space] <-> 1,5-Diaminopentane [periplasm]. 1,5-Diaminopentane transport via diffusion (extracellular to periplasm), encoded by FAMNLECB_00111 or FAMNLECB_00610 or FAMNLECB_00782 or FAMNLECB_01524 or FAMNLECB_02694 or FAMNLECB_02944.
- D Arabinose [extracellular space] <-> D Arabinose [periplasm]. D-arabinose transport via diffusion (extracellular to periplasm), encoded by FAMNLECB_00782 or FAMNLECB_01524 or FAMNLECB_02944.
- Decanoate (n-C10:0) [extracellular space] <-> Decanoate (n-C10:0) [periplasm]. Decanoate transport via diffusion (extracellular to periplasm), encoded by FAMNLECB_00111 or FAMNLECB_00610 or FAMNLECB_00782 or FAMNLECB_01524 or FAMNLECB_02694 or FAMNLECB_02944.
- DCMP [extracellular space] <-> DCMP [periplasm]. DCMP transport via diffusion (extracellular to periplasm), encoded by FAMNLECB_00111 or FAMNLECB_00610 or FAMNLECB_00782 or FAMNLECB_01524 or FAMNLECB_02694 or FAMNLECB_02944.
- 2-Dehydro-3-deoxy-D-gluconate [extracellular space] <-> 2-Dehydro-3-deoxy-D-gluconate [periplasm]. 2-dehydro-3-deoxy-D-gluconate transport via diffusion (extracellular to periplasm), encoded by FAMNLECB_00111 or FAMNLECB_00610 or FAMNLECB_00782 or FAMNLECB_01524 or FAMNLECB_02694 or FAMNLECB_02944.
- DGMP [extracellular space] <-> DGMP [periplasm]. DGMP transport via diffusion (extracellular to periplasm), encoded by FAMNLECB_00111 or FAMNLECB_00610 or FAMNLECB_00782 or FAMNLECB_01524 or FAMNLECB_02694 or FAMNLECB_02944.
- Deoxyguanosine [extracellular space] <-> Deoxyguanosine [periplasm]. Deoxyguanosine transport via diffusion (extracellular to periplasm), encoded by FAMNLECB_00111 or FAMNLECB_00610 or FAMNLECB_00782 or FAMNLECB_01524 or FAMNLECB_02694 or FAMNLECB_02944.
- Dihydroxyacetone [extracellular space] <-> Dihydroxyacetone [periplasm]. Dihydroxyacetone transport via diffusion (extracellular to periplasm), encoded by FAMNLECB_00111 or FAMNLECB_00610 or FAMNLECB_00782 or FAMNLECB_01524 or FAMNLECB_02694 or FAMNLECB_02944.
- DIMP C10H12N4O7P [extracellular space] <-> DIMP C10H12N4O7P [periplasm]. DIMP transport via diffusion (extracellular to periplasm), encoded by FAMNLECB_00111 or FAMNLECB_00610 or FAMNLECB_00782 or FAMNLECB_01524 or FAMNLECB_02694 or FAMNLECB_02944.
- Deoxyinosine [extracellular space] <-> Deoxyinosine [periplasm]. Deoxyinosine transport via diffusion (extracellular to periplasm), encoded by FAMNLECB_00111 or FAMNLECB_00610 or FAMNLECB_00782 or FAMNLECB_01524 or FAMNLECB_02694 or FAMNLECB_02944.
- Dimethyl sulfoxide [extracellular space] <-> Dimethyl sulfoxide [periplasm]. Dimethyl sulfoxide transport via diffusion (extracellular to periplasm), encoded by FAMNLECB_00111 or FAMNLECB_00610 or FAMNLECB_00782 or FAMNLECB_01524 or FAMNLECB_02694 or FAMNLECB_02944.
- Dimethyl sulfide [extracellular space] <-> Dimethyl sulfide [periplasm]. Dimethyl sulfide transport via diffusion (extracellular to periplasm), encoded by FAMNLECB_00111 or FAMNLECB_00610 or FAMNLECB_00782 or FAMNLECB_01524 or FAMNLECB_02694 or FAMNLECB_02944.
- Dopamine [extracellular space] <-> Dopamine [periplasm]. Dopamine transport via diffusion (extracellular to periplasm), encoded by FAMNLECB_00111 or FAMNLECB_00610 or FAMNLECB_00782 or FAMNLECB_01524 or FAMNLECB_02694 or FAMNLECB_02944.
- Doxorubicin [extracellular space] <-> Doxorubicin [periplasm]. Doxorubicin transport via diffusion (extracellular to periplasm), encoded by FAMNLECB_00782 or FAMNLECB_01524 or FAMNLECB_02944.
- D-Serine [extracellular space] <-> D-Serine [periplasm]. D-serine transport via diffusion (extracellular to periplasm), encoded by FAMNLECB_00111 or FAMNLECB_00610 or FAMNLECB_00782 or FAMNLECB_01524 or FAMNLECB_02694 or FAMNLECB_02944.
- DTMP [extracellular space] <-> DTMP [periplasm]. DTMP transport via diffusion (extracellular to periplasm), encoded by FAMNLECB_00111 or FAMNLECB_00610 or FAMNLECB_00782 or FAMNLECB_01524 or FAMNLECB_02694 or FAMNLECB_02944.
- DUMP [extracellular space] <-> DUMP [periplasm]. DUMP transport via diffusion (extracellular to periplasm), encoded by FAMNLECB_00111 or FAMNLECB_00610 or FAMNLECB_00782 or FAMNLECB_01524 or FAMNLECB_02694 or FAMNLECB_02944.
- D-Xylonate [extracellular space] <-> D-Xylonate [periplasm]. D-xylonate transport via diffusion (extracellular), encoded by FAMNLECB_01524 or FAMNLECB_02944.
- D-Lactate [extracellular space] <-> D-Lactate [periplasm]. D-lactate transport via diffusion (extracellular to periplasm), encoded by FAMNLECB_00111 or FAMNLECB_00610 or FAMNLECB_00782 or FAMNLECB_01524 or FAMNLECB_02694 or FAMNLECB_02944.
- Ethanolamine [extracellular space] <-> Ethanolamine [periplasm]. Ethanolamine transport via diffusion (extracellular), encoded by FAMNLECB_00111 or FAMNLECB_00610 or FAMNLECB_00782 or FAMNLECB_01524 or FAMNLECB_02694 or FAMNLECB_02944.
- Ethanesulfonate [extracellular space] <-> Ethanesulfonate [periplasm]. Ethanesulfonate transport via diffusion (extracellular to periplasm), encoded by FAMNLECB_00111 or FAMNLECB_00610 or FAMNLECB_00782 or FAMNLECB_01524 or FAMNLECB_02694 or FAMNLECB_02944 or FAMNLECB_03341 or FAMNLECB_04204.
- Ethanol [extracellular space] <-> Ethanol [periplasm]. Ethanol transport via diffusion (extracellular to periplasm), encoded by FAMNLECB_00111 or FAMNLECB_00610 or FAMNLECB_00782 or FAMNLECB_01524 or FAMNLECB_02694 or FAMNLECB_02944 or FAMNLECB_03341 or FAMNLECB_04204.
- D-Fructose 6-phosphate [extracellular space] <-> D-Fructose 6-phosphate [periplasm]. Fructose 6-phosphate transport via diffusion (extracellular to periplasm), encoded by FAMNLECB_00111 or FAMNLECB_00610 or FAMNLECB_00782 or FAMNLECB_01524 or FAMNLECB_02694 or FAMNLECB_02944.
- Formaldehyde [extracellular space] <-> Formaldehyde [periplasm]. Formaldehyde transport via diffusion (extracellular to periplasm), encoded by FAMNLECB_00111 or FAMNLECB_00610 or FAMNLECB_00782 or FAMNLECB_01524 or FAMNLECB_02694 or FAMNLECB_02944.
- Fe2+ [extracellular space] <-> Fe2+ [periplasm]. Iron (II) transport via diffusion (extracellular to periplasm), encoded by FAMNLECB_00111 or FAMNLECB_00610 or FAMNLECB_00782 or FAMNLECB_01524 or FAMNLECB_02694 or FAMNLECB_02944 or FAMNLECB_03341 or FAMNLECB_03626 or FAMNLECB_04204.
- Iron (Fe3+) [extracellular space] <-> Iron (Fe3+) [periplasm]. Iron (III) transport via diffusion (extracellular to periplasm), encoded by FAMNLECB_00111 or FAMNLECB_00610 or FAMNLECB_00782 or FAMNLECB_01524 or FAMNLECB_02694 or FAMNLECB_02944 or FAMNLECB_03341 or FAMNLECB_04204.
- Formamide [extracellular space] <-> Formamide [periplasm]. Formamide transport via diffusion extracellular to periplasm, encoded by FAMNLECB_00111 or FAMNLECB_00782 or FAMNLECB_01524 or FAMNLECB_02944.
- Formate [extracellular space] <-> Formate [periplasm]. Formate transport via diffusion (extracellular to periplasm), encoded by FAMNLECB_00111 or FAMNLECB_00610 or FAMNLECB_00782 or FAMNLECB_01524 or FAMNLECB_02694 or FAMNLECB_02944 or FAMNLECB_03341 or FAMNLECB_04204.
- D-Fructuronate [extracellular space] <-> D-Fructuronate [periplasm]. D-fructuronate transport via diffusion (extracellular), encoded by FAMNLECB_00111 or FAMNLECB_00610 or FAMNLECB_00782 or FAMNLECB_01524 or FAMNLECB_02694 or FAMNLECB_02944.
- D-Fructose [extracellular space] <-> D-Fructose [periplasm]. D-fructose transport via diffusion (extracellular to periplasm), encoded by FAMNLECB_00111 or FAMNLECB_00610 or FAMNLECB_00782 or FAMNLECB_01524 or FAMNLECB_02694 or FAMNLECB_02944 or FAMNLECB_03004.
- Fumarate [extracellular space] <-> Fumarate [periplasm]. Fumarate transport via diffusion (extracellular to periplasm), encoded by FAMNLECB_00111 or FAMNLECB_00610 or FAMNLECB_00782 or FAMNLECB_01524 or FAMNLECB_02694 or FAMNLECB_02944.
- Fusidic acid [extracellular space] <-> Fusidic acid [periplasm]. Fusidic acid transport via diffusion (extracellular to periplasm), encoded by FAMNLECB_00782 or FAMNLECB_01524 or FAMNLECB_02944.
- D-Glucose 1-phosphate [extracellular space] <-> D-Glucose 1-phosphate [periplasm]. D-glucose 1-phosphate transport via diffusion, encoded by FAMNLECB_00111 or FAMNLECB_00610 or FAMNLECB_00782 or FAMNLECB_01524 or FAMNLECB_02694 or FAMNLECB_02944.
- Sn-Glycero-3-phosphocholine [extracellular space] <-> Sn-Glycero-3-phosphocholine [periplasm]. Glycero-3-phosphocholine transport via diffusion (extracellular to periplasm), encoded by FAMNLECB_00111 or FAMNLECB_00610 or FAMNLECB_00782 or FAMNLECB_01524 or FAMNLECB_02694 or FAMNLECB_02944.
- Sn-Glycero-3-phosphoethanolamine [extracellular space] <-> Sn-Glycero-3-phosphoethanolamine [periplasm]. Glycero-3-phosphoethanolamine transport via diffusion (extracellular to periplasm), encoded by FAMNLECB_00111 or FAMNLECB_00610 or FAMNLECB_00782 or FAMNLECB_01524 or FAMNLECB_02694 or FAMNLECB_02944.
- Glycerophosphoglycerol [extracellular space] <-> Glycerophosphoglycerol [periplasm]. Glycerophoglycerol transport via diffusion (extracellular to periplasm), encoded by FAMNLECB_00111 or FAMNLECB_00610 or FAMNLECB_00782 or FAMNLECB_01524 or FAMNLECB_02694 or FAMNLECB_02944.
- Sn-Glycero-3-phospho-1-inositol [extracellular space] <-> Sn-Glycero-3-phospho-1-inositol [periplasm]. Glycero-3-phospho-1-inositol transport via diffusion (extracellular to periplasm), encoded by FAMNLECB_00111 or FAMNLECB_00610 or FAMNLECB_00782 or FAMNLECB_01524 or FAMNLECB_02694 or FAMNLECB_02944.
- Glycerophosphoserine [extracellular space] <-> Glycerophosphoserine [periplasm]. Glycerophosphserine transport via diffusion (extracellular to periplasm), encoded by FAMNLECB_00111 or FAMNLECB_00610 or FAMNLECB_00782 or FAMNLECB_01524 or FAMNLECB_02694 or FAMNLECB_02944.
- D-Glucose 6-phosphate [extracellular space] <-> D-Glucose 6-phosphate [periplasm]. Glucose 6-phosphate transport via diffusion (extracellular to periplasm), encoded by FAMNLECB_00111 or FAMNLECB_00610 or FAMNLECB_00782 or FAMNLECB_01524 or FAMNLECB_02694 or FAMNLECB_02944.
- Alpha-D-Galactose 1-phosphate [extracellular space] <-> Alpha-D-Galactose 1-phosphate [periplasm]. D-galactose 1-phosphate transport via diffusion (extracellular to periplasm), encoded by FAMNLECB_00111 or FAMNLECB_00610 or FAMNLECB_00782 or FAMNLECB_01524 or FAMNLECB_02694 or FAMNLECB_02944.
- D Galactosamine C6H13NO5 [extracellular space] <-> D Galactosamine C6H13NO5 [periplasm]. D Galactosamine transport transport via diffusion extracellular to periplasm, encoded by FAMNLECB_00782 or FAMNLECB_01524 or FAMNLECB_02944.
- Beta D-Galactose [extracellular space] <-> Beta D-Galactose [periplasm]. Beta D-galactose transport via diffusion (extracellular to periplasm), encoded by FAMNLECB_00111 or FAMNLECB_00610 or FAMNLECB_00782 or FAMNLECB_01524 or FAMNLECB_02694 or FAMNLECB_02944.
- L-Galactonate [extracellular space] <-> L-Galactonate [periplasm]. L-galactonate transport via diffusion (extracellular to periplasm), encoded by FAMNLECB_00111 or FAMNLECB_00610 or FAMNLECB_00782 or FAMNLECB_01524 or FAMNLECB_02694 or FAMNLECB_02944.
- D-Galactonate [extracellular space] <-> D-Galactonate [periplasm]. D-galactonate transport via diffusion (extracellular to periplasm), encoded by FAMNLECB_00111 or FAMNLECB_00610 or FAMNLECB_00782 or FAMNLECB_01524 or FAMNLECB_02694 or FAMNLECB_02944.
- D-Galactarate [extracellular space] <-> D-Galactarate [periplasm]. D-galactarte transport via diffusion (extracellular to periplasm), encoded by FAMNLECB_00111 or FAMNLECB_00610 or FAMNLECB_00782 or FAMNLECB_01524 or FAMNLECB_02694 or FAMNLECB_02944.
- Galactitol [extracellular space] <-> Galactitol [periplasm]. Galactitol transport via diffusion (extracellular to periplasm), encoded by FAMNLECB_00111 or FAMNLECB_00610 or FAMNLECB_00782 or FAMNLECB_01524 or FAMNLECB_02694 or FAMNLECB_02944.
- D-Galacturonate [extracellular space] <-> D-Galacturonate [periplasm]. D-galacturonate transport via diffusion (extracellular to periplasm), encoded by FAMNLECB_00111 or FAMNLECB_00610 or FAMNLECB_00782 or FAMNLECB_01524 or FAMNLECB_02694 or FAMNLECB_02944 or FAMNLECB_03341 or FAMNLECB_04204.
- D-Galactose [extracellular space] <-> D-Galactose [periplasm]. D-galactose transport via diffusion (extracellular to periplasm), encoded by FAMNLECB_00111 or FAMNLECB_00610 or FAMNLECB_00782 or FAMNLECB_01524 or FAMNLECB_02694 or FAMNLECB_02944.
- D-Glucosamine 6-phosphate [extracellular space] <-> D-Glucosamine 6-phosphate [periplasm]. D-glucosamine 6-phosphate transport via diffusion (extracellular to periplasm), encoded by FAMNLECB_00111 or FAMNLECB_00610 or FAMNLECB_00782 or FAMNLECB_01524 or FAMNLECB_02694 or FAMNLECB_02944.
- D-Glucosamine [extracellular space] <-> D-Glucosamine [periplasm]. D-glucosamine transport via diffusion (extracellular to periplasm), encoded by FAMNLECB_00111 or FAMNLECB_00610 or FAMNLECB_00782 or FAMNLECB_01524 or FAMNLECB_02694 or FAMNLECB_02944.
- Gamma-butyrobetaine [extracellular space] <-> Gamma-butyrobetaine [periplasm]. Gamma-butyrobetaine transport via diffusion (extracellular to periplasm), encoded by FAMNLECB_00111 or FAMNLECB_00610 or FAMNLECB_00782 or FAMNLECB_01524 or FAMNLECB_02944.
- GDP [extracellular space] <-> GDP [periplasm]. GDP transport via diffusion (extracellular to periplasm), encoded by FAMNLECB_00111 or FAMNLECB_00610 or FAMNLECB_00782 or FAMNLECB_01524 or FAMNLECB_02694 or FAMNLECB_02944.
- D-Gluconate [extracellular space] <-> D-Gluconate [periplasm]. D-gluconate transport via diffusion (extracellular to periplasm), encoded by FAMNLECB_00111 or FAMNLECB_00610 or FAMNLECB_00782 or FAMNLECB_01524 or FAMNLECB_02694 or FAMNLECB_02944.
- D-Glucarate [extracellular space] <-> D-Glucarate [periplasm]. D-glucarate transport via diffusion (extracellular to periplasm), encoded by FAMNLECB_00111 or FAMNLECB_00610 or FAMNLECB_00782 or FAMNLECB_01524 or FAMNLECB_02694 or FAMNLECB_02944.
- D-Glucuronate 1-phosphate [extracellular space] <-> D-Glucuronate 1-phosphate [periplasm]. D-glucuronate 1-phosphate transport via diffusion (extracellular to periplasm), encoded by FAMNLECB_00111 or FAMNLECB_00610 or FAMNLECB_00782 or FAMNLECB_01524 or FAMNLECB_02694 or FAMNLECB_02944.
- D-Glucuronate [extracellular space] <-> D-Glucuronate [periplasm]. D-glucuronat transport via diffusion (extracellular to periplasm), encoded by FAMNLECB_00111 or FAMNLECB_00610 or FAMNLECB_00782 or FAMNLECB_01524 or FAMNLECB_02694 or FAMNLECB_02944 or FAMNLECB_03341 or FAMNLECB_04204.
- D-Glucose [extracellular space] <-> D-Glucose [periplasm]. Glucose transport via diffusion (extracellular to periplasm), encoded by FAMNLECB_00782 or FAMNLECB_01524 or FAMNLECB_02944 or FAMNLECB_03004.
- L-Glutamine [extracellular space] <-> L-Glutamine [periplasm]. L-glutamine transport via diffusion (extracellular to periplasm), encoded by FAMNLECB_00111 or FAMNLECB_00610 or FAMNLECB_00782 or FAMNLECB_01524 or FAMNLECB_02694 or FAMNLECB_02944.
- L-Glutamate [extracellular space] <-> L-Glutamate [periplasm]. L-glutamate transport via diffusion (extracellular to periplasm), encoded by FAMNLECB_00111 or FAMNLECB_00610 or FAMNLECB_00782 or FAMNLECB_01524 or FAMNLECB_02694 or FAMNLECB_02944.
- D-Glyceraldehyde [extracellular space] <-> D-Glyceraldehyde [periplasm]. Glyceraldehyde transport via diffusion (extracellular to periplasm), encoded by FAMNLECB_00111 or FAMNLECB_00610 or FAMNLECB_00782 or FAMNLECB_01524 or FAMNLECB_02694 or FAMNLECB_02944.